PYRIMIDINE METABOLISM in an organism or community that the file does not name
Subsystem of reduced_model_S40 (LewisLabUCSD/iCHO3K), a genome-scale metabolic model of an organism or community that the file does not name. It holds 35 reactions and 33 genes.

- h2o + Uridine 5'-triphosphate → H+ + diphosphate + ump c9h11n2o9p in the extracellular space. Nucleoside triphosphate pyrophosphorylase (utp) (EC 3.6.1.8, 3.6.1.9), encoded by Itpa.
- h2o + 2-deoxy-d-ribose 1-phosphate → phosphate + deoxyribose c5h10o4 in the cytosol. 2-deoxy-D-ribose 1-phosphate phosphorylase, no gene assigned.
- 2 atp c10h12n5o13p3 + h2o + l-glutamine + bicarbonate → 2 H+ + l-glutamate(1-) + phosphate + 2 adp c10h12n5o10p2 + carbamoyl phosphate in the cytosol. carbamoyl-phosphate synthase (glutamine-hydrolysing) (EC 6.3.5.5), encoded by Cad.
- l-aspartate(1-) + carbamoyl phosphate ⇌ H+ + phosphate + n-carbamoyl-l-aspartate in the cytosol. aspartate carbamoyltransferase (reversible), encoded by Cad.
- h2o + (s)-dihydroorotate; (s)-4,5-dihydroorotate ⇌ H+ + n-carbamoyl-l-aspartate in the cytosol. dihydroorotase (EC 3.5.2.3), encoded by Cad.
- H+ + h2o + cytosine → ammonium + uracil in the cytosol. Cytosine deaminase (EC 3.5.4.1), no gene assigned.
- NADP+ + 5,6-dihydrouracil ⇌ H+ + NADPH + uracil in the cytosol. Dihydrouracil Dehydrogenase (NADP) (EC 1.3.1.2), encoded by Dpyd.
- 5-phospho-alpha-d-ribose 1-diphosphate + uracil → diphosphate + ump c9h11n2o9p in the cytosol. Uracil Phosphoribosyltransferase, encoded by Uprt.
- h2o + ump c9h11n2o9p → phosphate + uridine in the cytosol. 5'-nucleotidase (UMP) (EC 3.1.3.5), encoded by Nt5c3a or Nt5c or Nt5c2.
- atp c10h12n5o13p3 + uridine → H+ + adp c10h12n5o10p2 + ump c9h11n2o9p in the cytosol. uridine kinase (ATP:Uridine) (EC 2.7.1.213, 2.7.1.48), encoded by Uck1 or Uck2 or Uckl1.
- gtp c10h12n5o14p3 + uridine → H+ + gdp c10h12n5o11p2 + ump c9h11n2o9p in the cytosol. Uridine Kinase (EC 2.7.1.48), encoded by Uck1 or Uck2 or Uckl1.
- atp c10h12n5o13p3 + h2o + l-glutamine + Uridine 5'-triphosphate → 2 H+ + l-glutamate(1-) + phosphate + adp c10h12n5o10p2 + ctp c9h12n3o14p3 in the cytosol. CTP synthase (glutamine) (EC 6.3.4.2), encoded by Ctps2 or Ctps1.
- ubiquinone-10 [mitochondrion] + (s)-dihydroorotate; (s)-4,5-dihydroorotate [cytosol] → ubiquinol-10 [mitochondrion] + orotate c5h3n2o4 [cytosol]. dihydoorotic acid dehydrogenase (quinone10), encoded by Dhodh.
- diphosphate + orotidine 5'-phosphate ⇌ 5-phospho-alpha-d-ribose 1-diphosphate + orotate c5h3n2o4 in the cytosol. orotate phosphoribosyltransferase (EC 2.4.2.10), encoded by Umps.
- h2o + 5,6-dihydrouracil → H+ + n-carbamoyl-beta-alanine in the cytosol. dihydropyrimidinase (5,6-dihydrouracil) (EC 3.5.2.2), encoded by Dpys or Dpysl3 or Dpysl2.
- 2 H+ + h2o + n-carbamoyl-beta-alanine → ammonium + co2 + beta-alanine in the cytosol. b-ureidopropionase (EC 3.5.1.6), encoded by Upb1.
- h2o + 5,6-dihydrothymine → H+ + 3-ureidoisobutyrate in the cytosol. dihydropyrimidinase (dihydrothymine) (EC 3.5.2.2), encoded by Dpys.
- 2 H+ + h2o + 3-ureidoisobutyrate → ammonium + co2 + d-3-amino-isobutanoate in the cytosol. beta-ureidopropionase (D-3-amino-isobutanoate forming), encoded by Upb1.
- atp c10h12n5o13p3 + dtmp c10h13n2o8p → adp c10h12n5o10p2 + dtdp c10h13n2o11p2 in the mitochondrion. dTMP kinase in mitochondria (EC 2.7.4.12, 2.7.4.13, 2.7.4.9), encoded by Dtymk.
- NADP+ + 5,6-dihydrothymine ⇌ H+ + NADPH + thymine c5h6n2o2 in the cytosol. dihydrouracil dehydrogenase (NADP) (EC 1.3.1.2), encoded by Dpyd.
- h2o + dump c9h11n2o8p → phosphate + deoxyuridine in the cytosol. 5'-nucleotidase (dUMP) (EC 3.1.3.5, 3.1.3.89), encoded by Nt5c3a or Nt5c3b or Nt5c or Nt5c2.
- h2o + ump c9h11n2o9p → phosphate + uridine in the lysosome. 5'-nucleotidase (UMP), lysosome (EC 3.1.3.5), encoded by Acp2 or Acp3 or Acp6 or Acp5.
- h2o + DCMP → phosphate + 2'-deoxycytidine in the lysosome. 5'-nucleotidase (dCMP), lysosomal (EC 3.1.3.5, 3.1.3.89), encoded by Acp2 or Acp3 or Acp6 or Acp5.
- h2o + cmp c9h12n3o8p → phosphate + cytidine in the cytosol. 5'-nucleotidase (CMP) (EC 3.1.3.5, 3.1.3.91), encoded by Nt5c3a or Nt5c2 or Nt5c1a or Nt5c or Nt5e or Nt5c1b.
- h2o + dtmp c10h13n2o8p → phosphate + thymidine c10h14n2o5 in the cytosol. 5'-nucleotidase (dTMP) (EC 3.1.3.35, 3.1.3.5, 3.1.3.89), encoded by Nt5c3a or Nt5c or Nt5c2 or Nt5c1a or Nt5e or Nt5c1b.
- h2o + dtmp c10h13n2o8p → phosphate + thymidine c10h14n2o5 in the lysosome. 5'-nucleotidase (dTMP), lysosomal (EC 3.1.3.35, 3.1.3.5, 3.1.3.89), encoded by Acp2 or Acp3 or Acp6 or Acp5.
- H+ + orotidine 5'-phosphate → co2 + ump c9h11n2o9p in the cytosol. orotidine-5'-phosphate decarboxylase (EC 4.1.1.23), encoded by Umps.
- h2o + dgtp c10h12n5o13p3 ⇌ H+ + diphosphate + dgmp c10h12n5o7p in the extracellular space. 2-Deoxyguanosine 5-triphosphate pyrophosphohydrolase Purine metabolism EC:3.6.1.19 (EC 3.6.1.-, 3.6.1.9), encoded by Itpa.
- 2-oxoglutarate + d-3-amino-isobutanoate ⇌ l-glutamate(1-) + 2-methyl-3-oxopropanoate in the mitochondrion. (R)-3-Amino-2-methylpropanoate:2-oxoglutarate aminotransferase EC:2.6.1.22, encoded by Abat.
- datp c10h12n5o12p3 + DTMP ⇌ dtdp c10h13n2o11p2 + dadp c10h12n5o9p2 in the nucleus. RE0452, no gene assigned.
- datp c10h12n5o12p3 + dtdp c10h13n2o11p2 ⇌ dttp c10h13n2o14p3 + dadp c10h12n5o9p2 in the nucleus. RE0453, encoded by LOC100765914 or LOC100765627.
- dgtp c10h12n5o13p3 + deoxyuridine → H+ + dgdp c10h12n5o10p2 + dump c9h11n2o8p in the mitochondrion. RE1530, encoded by Tk2.
- H+ + phosphoenolpyruvate + dtdp c10h13n2o11p2 → pyruvate + dttp c10h13n2o14p3 in the cytosol. RE2954, encoded by Pkm.
- atp c10h12n5o13p3 + deoxycytidine → H+ + adp c10h12n5o10p2 + dcmp c9h12n3o7p in the cytosol. ATP:deoxycitidine 5-phosphotransferase Pyrimidine metabolism EC:2.7.1.74, encoded by Tk2.
- h2o + dcmp c9h12n3o7p → phosphate + deoxycytidine in the cytosol. 5'-nucleotidase (dCMP) (EC 3.1.3.5, 3.1.3.89), encoded by Nt5c1b or Nt5c or Guca1a or Nt5c1a or Nt5c3a or Nt5e.

Genes: Itpa, Cad, Upb1, Ctps2, Ctps1, Tk2, Dhodh, Dpys, Dpysl3, Dpysl2, Dtymk, Dpyd, Uprt, Nt5c3a, Nt5c3b, Nt5c, Nt5c2, Acp2, Acp3, Acp6, Acp5, Nt5c1b, Guca1a, Nt5c1a, Nt5e, Umps, Abat, LOC100765914, LOC100765627, Pkm, Uck1, Uck2, Uckl1